AGORA2 Streptococcus sanguinis SK330: Beta-alanine metabolism
Organism: Streptococcus sanguinis SK330
6 reactions and 11 genes.

- Alanopine + H2O + NAD+ ⇌ L-alanine + H+ + NADH + Pyruvate in the cytosol. 2,2-iminodipropanoate:NAD+ oxidoreductase (L-alanine-forming), encoded by WP_002915951.1.
- beta-Alanopine + H2O + NAD+ ⇌ beta-alanine + H+ + NADH + Pyruvate in the cytosol. N-(D-1-carboxyethyl)-beta-alanine:NAD+ oxidoreductase(beta-alanine-forming), encoded by HMPREF9386_RS02055 or WP_002915300.1 or HMPREF9386_RS08075.
- Anserine + H2O ⇌ 3-Methylhistidine + beta-alanine in the cytosol. beta-Alanyl-N(pai)-methyl-L-histidine hydrolase, encoded by HMPREF9386_RS10300.
- H2O + N-Acetyl-beta-alanine ⇌ Acetate + beta-alanine in the cytosol. N-Acetyl-beta-alanine amidohydrolase, encoded by HMPREF9386_RS02795 or WP_032909878.1.
- 4-Aminobutanal + H2O + NAD+ → 4-Aminobutanoate + 2 H+ + NADH in the cytosol. Aminobutyraldehyde Dehydrogenase (EC 1.2.1.-, 1.2.1.19, 1.2.1.3), encoded by HMPREF9386_RS08545 or WP_002915184.1.
- beta-Alanyl-CoA ⇌ H+ + Ammonium + acryloyl-CoA(4-) in the cytosol. beta-Alanyl-CoA cmmonia-lyase, encoded by HMPREF9386_RS01545 or WP_002916595.1.